31800 (SBRG/Pseudomonas_putida_GEMs): Tyrosine, Tryptophan, and Phenylalanine Metabolism
Organism: an organism or community that the file does not name
19 reactions and 24 genes.
The model file names no subsystems; reactions are grouped by the subsystem or pathway that their identifiers have in BiGG, VMH, KEGG or MetaCyc, so a group may be only a fragment of its pathway.

reaction | equation | compartment | EC | gene rule | PMID
3 deoxy D arabino heptulosonate 7 phosphate synthetase | D-Erythrose 4-phosphate + H2O + Phosphoenolpyruvate => 2-Dehydro-3-deoxy-D-arabino-heptonate 7-phosphate + Phosphate | cytosol | 4.1.2.15 | PP_3080 or PP_2324 or PP_1866 | -
3 dehydroquinate synthase | 2-Dehydro-3-deoxy-D-arabino-heptonate 7-phosphate => 3-Dehydroquinate + Phosphate | cytosol | 4.2.3.4 | PP_5078 or 12633_05198 | -
3-dehydroquinate dehydratase, irreversible | 3-Dehydroquinate => 3-Dehydroshikimate + H2O | cytosol | 4.2.1.10 | PP_2407 | -
shikimate dehydrogenase | 3-Dehydroshikimate + H+ + Nicotinamide adenine dinucleotide phosphate - reduced <=> Nicotinamide adenine dinucleotide phosphate + Shikimate | cytosol | 1.1.1.25 | PP_0074 or PP_2406 or PP_3768 | -
shikimate kinase | ATP + Shikimate => ADP + H+ + Shikimate 5-phosphate | cytosol | 2.7.1.71 | PP_5079 | -
3 phosphoshikimate 1 carboxyvinyltransferase | Phosphoenolpyruvate + Shikimate 5-phosphate <=> 5-O-(1-Carboxyvinyl)-3-phosphoshikimate + Phosphate | cytosol | 2.5.1.19 | PP_1770 or 12633_01340 | -
chorismate synthase | 5-O-(1-Carboxyvinyl)-3-phosphoshikimate => Chorismate + Phosphate | cytosol | 4.2.3.5 | PP_1830 or 12633_01392 | -
anthranilate synthase | Chorismate + L-Glutamine => Anthranilate + L-Glutamate + H+ + Pyruvate | cytosol | 4.1.3.27 | PP_0417 and PP_0420 | -
anthranilate phosphoribosyltransferase | Anthranilate + 5-Phospho-alpha-D-ribose 1-diphosphate => Diphosphate + N-(5-Phospho-D-ribosyl)anthranilate | cytosol | 2.4.2.18 | PP_0421 | -
phosphoribosylanthranilate isomerase irreversible | N-(5-Phospho-D-ribosyl)anthranilate => 1-(2-Carboxyphenylamino)-1-deoxy-D-ribulose 5-phosphate | cytosol | 5.3.1.24 | PP_1995 | -
indole 3 glycerol phosphate synthase | 1-(2-Carboxyphenylamino)-1-deoxy-D-ribulose 5-phosphate + H+ => C'-(3-Indolyl)-glycerol 3-phosphate + CO2 + H2O | cytosol | 4.1.1.48 | PP_0422 or 12633_00457 | -
tryptophan synthase indoleglycerol phosphate | C'-(3-Indolyl)-glycerol 3-phosphate + L-Serine => Glyceraldehyde 3-phosphate + H2O + L-Tryptophan | cytosol | 4.2.1.20 | PP_0082 and PP_0083 | -
tryptophan synthase indoleglycerol phosphate | C'-(3-Indolyl)-glycerol 3-phosphate => Glyceraldehyde 3-phosphate + Indole | cytosol | 4.2.1.20 | PP_0082 and PP_0083 | -
tryptophan synthase indole | Indole + L-Serine => H2O + L-Tryptophan | cytosol | 4.2.1.20 | PP_0082 and PP_0083 | -
phenylalanine transaminase | 2-Oxoglutarate + L-Phenylalanine <=> L-Glutamate + Phenylpyruvate | cytosol | 2.6.1.58 | PP_1972 | -
tyrosine transaminase | 2-Oxoglutarate + L-Tyrosine <=> 3-(4-Hydroxyphenyl)pyruvate + L-Glutamate | cytosol | 2.6.1.5 | PP_1972 | -
chorismate mutase | Chorismate => Prephenate | cytosol | 5.4.99.5 | PP_1769 | -
prephenate dehydrogenase | Nicotinamide adenine dinucleotide + Prephenate => 3-(4-Hydroxyphenyl)pyruvate + CO2 + Nicotinamide adenine dinucleotide - reduced | cytosol | 1.3.1.12 | PP_1770 | -
prephenate dehydratase | H+ + Prephenate => CO2 + H2O + Phenylpyruvate | cytosol | 4.2.1.51 | PP_1769 | -